Cardiolipin Biosynthesis CL(13:0/i-13:0/15:0/i-20:0) (SMP0271420)

Organism: Mus musculus
Category: Metabolite Pathway / Metabolic

Summary
Cardiolipin (CL) is an important component of the inner mitochondrial membrane where it constitutes about 20% of the total lipid composition. It is essential for the optimal function of numerous enzymes that are involved in mitochondrial energy metabolism (Wikipedia). Cardiolipin biosynthesis occurs mainly in the mitochondria, but there also exists an alternative synthesis route for CDP-diacylglycerol that takes place in the endoplasmic reticulum. This second route may supplement this pathway. All membrane-localized enzymes are coloured dark green in the image. First, dihydroxyacetone phosphate (or glycerone phosphate) from glycolysis is used by the cytosolic enzyme glycerol-3-phosphate dehydrogenase [NAD(+)] to synthesize sn-glycerol 3-phosphate. Second, the mitochondrial outer membrane enzyme glycerol-3-phosphate acyltransferase esterifies an acyl-group to the sn-1 position of sn-glycerol 3-phosphate to form 1-acyl-sn-glycerol 3-phosphate (lysophosphatidic acid or LPA). Third, the enzyme 1-acyl-sn-glycerol-3-phosphate acyltransferase converts LPA into phosphatidic acid (PA or 1,2-diacyl-sn-glycerol 3-phosphate) by esterifying an acyl-group to the sn-2 position of the glycerol backbone. PA is then transferred to the inner mitochondrial membrane to continue cardiolipin synthesis. Fourth, magnesium-dependent phosphatidate cytidylyltransferase catalyzes the conversion of PA into CDP-diacylglycerol. Fifth, CDP-diacylglycerol--glycerol-3-phosphate 3-phosphatidyltransferase synthesizes phosphatidylglycerophosphate (PGP). Sixth, phosphatidylglycerophosphatase and protein-tyrosine phosphatase dephosphorylates PGP to form phosphatidylglycerol (PG). Last, cardiolipin synthase catalyzes the synthesis of cardiolipin by transferring a phosphatidyl group from a second CDP-diacylglycerol to PG. It requires a divalent metal cation cofactor.

Reactions among these elements
1. Dihydroxyacetone phosphate + NADH => Glycerol 3-phosphate + NAD; catalysed by Glycerol-3-phosphate dehydrogenase [NAD(+)], cytoplasmic (Gpd1)

Proteins
Glycerol-3-phosphate dehydrogenase [NAD(+)], cytoplasmic (Gpd1, P13707); Glycerol-3-phosphate dehydrogenase [NAD(+)], cytoplasmic (Gpd1, Q5DTS5); 1-Acyl-sn-glycerol-3-phosphate acyltransferase epsilon (Agpat5, Q9D1E8); 1-acyl-sn-glycerol-3-phosphate acyltransferase epsilon (Agpat5, Q8CGN6); Phosphatidate cytidylyltransferase 2 (Cds2, Q99L43); Phosphatidate cytidylyltransferase 2 (Cds2, Q6NSU1); CDP-diacylglycerol--glycerol-3-phosphate 3-phosphatidyltransferase, mitochondrial (Pgs1, Q8BHF7); CDP-diacylglycerol--glycerol-3-phosphate 3-phosphatidyltransferase, mitochondrial (Pgs1, Q8R4R7); Phosphatidylglycerophosphatase and protein-tyrosine phosphatase 1 (Ptpmt1, Q66GT5); Phosphatidylglycerophosphatase and protein-tyrosine phosphatase 1 (Ptpmt1, Q9D622); Glycerol-3-phosphate acyltransferase; Cardiolipin synthase

Genes in the diagram
Gpam, Crls1

Metabolites
Coenzyme A; Cytidine monophosphate; Cytidine triphosphate; Dihydroxyacetone phosphate; Glycerol 3-phosphate; Hydrogen Ion; Isotridecanoyl-CoA; NAD; NADH; PG(16:0/16:0); Phosphate; Pyrophosphate; Tridecanoyl-CoA; Water

References
PMID 3027100, PMID 3755721, PMID 3015943, PMID 1721057, PMID 16682971, PMID 16141072